Gut microbiome atlas model msp_1003: Reactions with no subsystem (part 1 of 2)
Organism: [Eubacterium] sp. CAG:841 (metagenomic species pangenome msp_1003)
377 reactions.

1. Raffinose:raffinose alpha-D-galactosyltransferase, EC 2.4.1.166
   2 Melitose <=> Sucrose + 1F-alpha-D-Galactosylraffinose  (cytosol)

2. Triphosphate phosphohydrolase, EC 3.6.1.25, 3.6.1.1
   Phosphate + PPi => H2O + Triphosphate  (cytosol)

3. adenylate kinase (Inorganic triphosphate), EC 2.7.4.3
   AMP + H+ + Triphosphate <=> ADP + PPi  (cytosol)

4. Adenosine 3',5'-bisphosphate 3'(2')-phosphohydrolase, EC 3.1.3.7
   H2O + Adenosine 3-5-bisphosphate => Phosphate + AMP + H+  (cytosol)

5. Acetamide amidohydrolase, EC 3.5.1.4
   H2O + Acetamide => NH3 + Acetate  (cytosol)

6. Acyl-CoA:acetate CoA-transferase, EC 2.8.3.8
   Acetate + Acyl-CoA <=> Acetyl-CoA + Alkanate  (cytosol)

7. Acetyl-CoA:maltose O-acetyltransferase, EC 2.3.1.79
   Acetyl-CoA + Maltose => CoA + Acetyl-maltose  (cytosol)

8. Acetyl-CoA:kanamycin-B N6'-acetyltransferase, EC 2.3.1.82
   Acetyl-CoA + Bekanamycin => CoA + H+ + N6'-Acetylkanamycin-B  (cytosol)

9. Acetyl-CoA:carbon-dioxide ligase (ADP-forming), EC 6.4.1.2
   Acetyl-CoA + Carboxybiotin-carboxyl-carrier protein => Malonyl-CoA + Holo-[carboxylase]  (cytosol)

10. Biomass_Bacteria
   54.613 H2O + 59.98 ATP + 0.001787 NAD + 4.5e-05 NADH + 0.000335 NADPH + 0.000112 NADP + 0.000168 CoA + 0.01128 NH3 + 0.000223 FAD + 0.000223 Pyridoxal phosphate + 0.000223 S-Adenosyl-L-methionine + 0.000279 Acetyl-CoA + 0.2557 L-Glutamate + 0.000223 Heme + 0.003008 Mn2+ + 0.5953 Glycine + 0.003008 Zn2+ + 0.4991 L-Alanine + 0.2091 GTP + 0.3334 L-Lysine + 0.2342 L-Aspartate + 0.000223 GSH + 0.00376 Sulfate + 0.2874 L-Arginine + 0.1298 CTP + 0.2557 L-Glutamine + 0.2097 L-Serine + 0.000223 TPP + 0.003008 Cu2+ + 0.1493 L-Methionine + 0.1401 UTP + 0.004512 Ca2+ + 0.05523 L-Tryptophan + 0.18 L-Phenylalanine + 0.134 L-Tyrosine + 3.1e-05 Malonyl-CoA + 9.8e-05 Succinyl-CoA + 0.08899 L-Cysteine + 0.000223 Tetrahydrofolate + 0.004512 Cl- + 0.4378 L-Leucine + 0.02481 dATP + 0.03327 Putrescine + 0.0921 L-Histidine + 0.000223 5-10-Methylenetetrahydrofolate + 0.2148 L-Proline + 0.2342 L-Asparagine + 0.003008 Co2+ + 0.4119 L-Valine + 0.2465 L-Threonine + 0.000223 10-Formyltetrahydrofolate + 0.000223 Chorismate + 0.000223 Riboflavin + 0.02561 dGTP + 0.007519 Mg + 0.006744 Spermidine + 0.2823 L-Isoleucine + 0.000223 5-Methyltetrahydrofolate + 0.02561 dCTP + 0.02481 TTP + 0.000223 Siroheme + 5.5e-05 Bactoprenyl diphosphate + 0.006767 Fe2+ + 0.006767 fe3 + 0.001345 two linked disacharide tripeptide murein units (uncrosslinked, middle of chain) + 0.000605 two disacharide linked murein units, tripeptide crosslinked tetrapeptide (A2pm->D-ala) (middle of chain) + 0.005381 two linked disacharide tetrapeptide murein units (uncrosslinked, middle of chain) + 0.005448 two disacharide linked murein units, tetrapeptide corsslinked tetrapeptide (A2pm->D-ala) (middle of chain) + 0.000673 three disacharide linked murein units (tetrapeptide crosslinked tetrapeptide (A2pm->D-ala) & tetrapeptide corsslinked tetrapeptide (A2pm->D-ala)) (middle of chain) => 59.81 ADP + 58.8062 Phosphate + 0.7498 PPi + 59.81 H+ + Biomass  (cytosol)

11. D-glucose O-acetyltransferase, EC 2.3.1.79
   Acetyl-CoA + D-Glucose => CoA + 6-Acetyl-D-glucose  (cytosol)

12. Acetyl-CoA:hexanoate-CoA transferase, EC 2.8.3.8
   Acetyl-CoA + Hexanoate <=> Acetate + Hexanoyl-CoA  (cytosol)

13. Spermidine acetyltransferase (N8), EC 2.3.1.57
   Acetyl-CoA + Spermidine => CoA + H+ + N8-Acetylspermidine  (cytosol)

14. Spermidine acetyltransferase (spermine), EC 2.3.1.57
   2 Acetyl-CoA + Spermine => 2 CoA + 2 H+ + N1,N12-Diacetylspermine  (cytosol)

15. alpha-ketoglutarate:CoA ligase, EC 4.1.3.-
   Acetyl-CoA + 2-Oxoglutarate => CoA + H+ + trans-homoaconitate  (cytosol)

16. Acetyl-CoA:histone acetyltransferase, EC 2.3.1.48
   Acetyl-CoA + Histone-L-lysine => CoA + Acetylhistone  (cytosol)

17. acetyl-CoA:phosphinothricin N-acetyltransferase, EC 2.3.1.183
   Acetyl-CoA + Phosphinothricin <=> CoA + N-Acetylphinothricin  (cytosol)

18. D-Mannose-6-phosphate ketol-isomerase, EC 5.3.1.8
   D-mannose-6-phosphate <=> D-fructose-6-phosphate  (cytosol)

19. Pyrophosphate:D-fructose-6-phosphate 1-phosphotransferase, EC 2.7.1.90
   PPi + D-fructose-6-phosphate => Phosphate + H+ + D-fructose-1,6-bisphosphate  (cytosol)

20. CTP:D-fructose-6-phosphate 1-phosphotransferase, EC 2.7.1.11
   CTP + D-fructose-6-phosphate => CDP + D-fructose-1,6-bisphosphate  (cytosol)

21. CTP:pyruvate O2-phosphotransferase, EC 2.7.1.40
   Phosphoenolpyruvate + CDP => Pyruvate + CTP  (cytosol)

22. rxn05938, EC 1.2.7.1
   CoA + Pyruvate + Oxidizedferredoxin => CO2 + Acetyl-CoA + H+ + Reducedferredoxin  (cytosol)

23. Ferredoxin:NADP+ oxidoreductase, EC 1.18.1.2
   NADP + H+ + Reducedferredoxin <=> NADPH + Oxidizedferredoxin  (cytosol)

24. Reduced ferredoxin:H+ oxidoreductase, EC 1.12.7.2
   2 Oxidizedferredoxin + H2 => 2 H+ + 2 Reducedferredoxin  (cytosol)

25. 2-oxobutanoate:ferredoxin 2-oxidoreductase (CoA-propionylating), EC 1.2.7.1, 1.2.7.2
   CoA + 2-Oxobutyrate + Oxidizedferredoxin <=> CO2 + H+ + Propionyl-CoA + Reducedferredoxin  (cytosol)

26. PDH2, EC 1.2.7.1
   CoA + Pyruvate + FMN + H+ => CO2 + Acetyl-CoA + FMNH2  (cytosol)

27. TMDSf, EC 2.1.1.45
   5-10-Methylenetetrahydrofolate + dUMP + FMNH2 <=> FMN + Tetrahydrofolate + dTMP  (cytosol)

28. 5,6,7,8-Tetrahydrofolate:NAD+ oxidoreductase, EC 1.5.1.3
   NAD + Tetrahydrofolate => NADH + 3 H+ + Folate  (cytosol)

29. 5,6,7,8-Tetrahydrofolate:NADP+ oxidoreductase, EC 1.5.1.3
   NADP + Tetrahydrofolate => NADPH + 3 H+ + Folate  (cytosol)

30. Hypothetical enzyme
   H2O + Pyruvate + Glyceraldehyde3-phosphate => Phosphate + CO2 + 1-Deoxy-D-xylulose  (cytosol)

31. thiazole synthesis from xylulose
   L-Tyrosine + L-Cysteine + 1-Deoxy-D-xylulose => H2O + CO2 + NH3 + Pyruvate + 2 H+ + 4-Methyl-5--2-hydroxyethyl-thiazole + 4-Hydroxy-benzylalcohol  (cytosol)

32. rxn90004, EC 2.7.1.40
   Pyruvate + dCTP <=> Phosphoenolpyruvate + dCDP  (cytosol)

33. UTP:pyruvate O2-phosphotransferase, EC 2.7.1.40
   UDP + Phosphoenolpyruvate => Pyruvate + UTP  (cytosol)

34. rxn90005, EC 2.7.1.40
   Pyruvate + TTP <=> Phosphoenolpyruvate + dTDP  (cytosol)

35. ITP:pyruvate O2-phosphotransferase, EC 2.7.1.40
   Phosphoenolpyruvate + IDP => Pyruvate + ITP  (cytosol)

36. ITP:D-fructose-6-phosphate 1-phosphotransferase, EC 2.7.1.11
   ITP + D-fructose-6-phosphate => IDP + D-fructose-1,6-bisphosphate  (cytosol)

37. adentylate kinase (ITP), EC 2.7.4.3
   AMP + ITP <=> ADP + IDP  (cytosol)

38. ITP:Sedoheptulose 7-phosphate 1-phosphotransferase, EC 2.7.1.11
   ITP + Sedoheptulose7-phosphate => IDP + Sedoheptulose 1,7-bisphosphate  (cytosol)

39. UTP:D-fructose-6-phosphate 1-phosphotransferase, EC 2.7.1.11
   UTP + D-fructose-6-phosphate => UDP + D-fructose-1,6-bisphosphate  (cytosol)

40. UTP:Sedoheptulose 7-phosphate 1-phosphotransferase, EC 2.7.1.11
   UTP + Sedoheptulose7-phosphate => UDP + Sedoheptulose 1,7-bisphosphate  (cytosol)

41. UDP-N-acetylglucosamine diphosphorylase, EC 2.7.7.23
   UTP + N-Acetyl-D-glucosamine1-phosphate <=> PPi + UDP-N-acetyl-D-galactosamine  (cytosol)

42. UDP-N-acetyl-D-galactosamine:D-glucuronyl-N-acetyl-1,3-beta-D-, EC 2.4.1.175
   UDP-N-acetyl-D-galactosamine + D-Glucuronyl-N-acetyl-1,3-beta-D-galactosaminylproteoglycan <=> UDP + N-Acetyl-beta-D-galactosaminyl-1,4-beta-D-glucuronyl-N-acetyl-1,3- beta-D-galactosaminylproteoglycan  (cytosol)

43. 4-hydroxy-benzyl-alcohol dehydrogenase
   NAD + 4-Hydroxy-benzylalcohol <=> NADH + H+ + p-Hydroxybenzaldehyde  (cytosol)

44. CTP:Sedoheptulose 7-phosphate 1-phosphotransferase, EC 2.7.1.11
   CTP + Sedoheptulose7-phosphate => CDP + Sedoheptulose 1,7-bisphosphate  (cytosol)

45. CDP-diacylglycerol synthetase (n-C12:0), EC 2.7.7.41
   CTP + 1,2-didodecanoyl-sn-glycerol 3-phosphate <=> PPi + CDP-1,2-didodecanoylglycerol  (cytosol)

46. Phosphatidylglycerol synthase (n-C12:0), EC 2.7.8.5
   Glycerol-3-phosphate + CDP-1,2-didodecanoylglycerol <=> CMP + Phosphatidylglycerophosphate didodecanoyl  (cytosol)

47. CDP-diacylglycerol synthetase (n-C14:0), EC 2.7.7.41
   CTP + 1,2-ditetradecanoyl-sn-glycerol 3-phosphate <=> PPi + CDP-1,2-ditetradecanoylglycerol  (cytosol)

48. Phosphatidylglycerol synthase (n-C14:0), EC 2.7.8.5
   Glycerol-3-phosphate + CDP-1,2-ditetradecanoylglycerol <=> CMP + Phosphatidylglycerophosphate ditetradecanoyl  (cytosol)

49. CDP-diacylglycerol synthetase (n-C14:1), EC 2.7.7.41
   CTP + 1,2-ditetradec-7-enoyl-sn-glycerol 3-phosphate <=> PPi + CDP-1,2-ditetradec-7-enoylglycerol  (cytosol)

50. Phosphatidylglycerol synthase (n-C14:1), EC 2.7.8.5
   Glycerol-3-phosphate + CDP-1,2-ditetradec-7-enoylglycerol <=> CMP + Phosphatidylglycerophosphate ditetradec-7-enoyl  (cytosol)

51. CDP-diacylglycerol synthetase (n-C16:0), EC 2.7.7.41
   CTP + 1,2-dihexadecanoyl-sn-glycerol 3-phosphate <=> PPi + CDP-1,2-dihexadecanoylglycerol  (cytosol)

52. Phosphatidylglycerol synthase (n-C16:0), EC 2.7.8.5
   Glycerol-3-phosphate + CDP-1,2-dihexadecanoylglycerol => CMP + Phosphatidylglycerophosphate dihexadecanoyl  (cytosol)

53. CDP-diacylglycerol synthetase (n-C16:1), EC 2.7.7.41
   CTP + 1,2-dihexadec-9-enoyl-sn-glycerol 3-phosphate <=> PPi + CDP-1,2-dihexadec-9-enoylglycerol  (cytosol)

54. Phosphatidylglycerol synthase (n-C16:1), EC 2.7.8.5
   Glycerol-3-phosphate + CDP-1,2-dihexadec-9-enoylglycerol <=> CMP + Phosphatidylglycerophosphate dihexadec-9-enoyl  (cytosol)

55. CDP-diacylglycerol synthetase (n-C18:0), EC 2.7.7.41
   CTP + 1,2-dioctadecanoyl-sn-glycerol 3-phosphate <=> PPi + CDP-1,2-dioctadecanoylglycerol  (cytosol)

56. Phosphatidylglycerol synthase (n-C18:0), EC 2.7.8.5
   Glycerol-3-phosphate + CDP-1,2-dioctadecanoylglycerol <=> CMP + Phosphatidylglycerophosphate dioctadecanoyl  (cytosol)

57. CDP-diacylglycerol synthetase (n-C18:1), EC 2.7.7.41
   CTP + 1,2-dioctadec-11-enoyl-sn-glycerol 3-phosphate <=> PPi + CDP-1,2-dioctadec-11-enoylglycerol  (cytosol)

58. Phosphatidylglycerol synthase (n-C18:1), EC 2.7.8.5
   Glycerol-3-phosphate + CDP-1,2-dioctadec-11-enoylglycerol <=> CMP + Phosphatidylglycerophosphate dioctadec-11-enoyl  (cytosol)

59. ribonucleoside-triphosphate reductase (CTP) (flavodoxin)
   CTP + flavodoxin (reduced) <=> H2O + dCTP + flavodoxin (oxidized)  (cytosol)

60. flavodoxin reductase (NADPH), EC 1.18.1.2
   NADPH + H+ + flavodoxin (oxidized) <=> NADP + flavodoxin (reduced)  (cytosol)

61. ribonucleoside-triphosphate reductase (ATP) (flavodoxin)
   ATP + flavodoxin (reduced) <=> H2O + dATP + flavodoxin (oxidized)  (cytosol)

62. rxn90003, EC 2.7.2.3
   H+ + dATP + 3-Phosphoglycerate <=> dADP + 1,3-Bisphospho-D-glycerate  (cytosol)

63. rxn90002, EC 2.7.2.3
   H+ + 3-Phosphoglycerate + dGTP <=> 1,3-Bisphospho-D-glycerate + dGDP  (cytosol)

64. mevalonate kinase (ctp), EC 2.7.1.36
   CTP + Mevalonic acid => CDP + 5-phosphomevalonate  (cytosol)

65. phosphopantothenate-cysteine ligase, EC 6.3.2.5
   CTP + L-Cysteine + 4-phosphopantothenate => Phosphate + H+ + CDP + (R)-4'-Phosphopantothenoyl-L-cysteine  (cytosol)

66. isoheptadecanoyl-phosphatidate cytidylyltransferase, EC 2.7.7.41
   CTP + 1,2-diisoheptadecanoyl-sn-glycerol 3-phosphate <=> PPi + CDP-1,2-diisoheptadecanoylglycerol  (cytosol)

67. isoheptadecanoyl-CDPdiacylglycerol:sn-glycerol-3-phosphate 3-phosphatidyltransferase, EC 2.7.8.5
   Glycerol-3-phosphate + CDP-1,2-diisoheptadecanoylglycerol => CMP + Diisoheptadecanoylphosphatidylglycerophosphate  (cytosol)

68. anteisoheptadecanoyl-phosphatidate cytidylyltransferase, EC 2.7.7.41
   CTP + 1,2-dianteisoheptadecanoyl-sn-glycerol 3-phosphate <=> PPi + CDP-1,2-dianteisoheptadecanoylglycerol  (cytosol)

69. anteisoheptadecanoyl-CDPdiacylglycerol:sn-glycerol-3-phosphate 3-phosphatidyltransferase, EC 2.7.8.5
   Glycerol-3-phosphate + CDP-1,2-dianteisoheptadecanoylglycerol => CMP + Dianteisoheptadecanoylphosphatidylglycerophosphate  (cytosol)

70. isotetradecanoyl-phosphatidate cytidylyltransferase, EC 2.7.7.41
   CTP + 1,2-diisotetradecanoyl-sn-glycerol 3-phosphate <=> PPi + CDP-1,2-diisotetradecanoylglycerol  (cytosol)

71. isotetradecanoyl-CDPdiacylglycerol:sn-glycerol-3-phosphate 3-phosphatidyltransferase, EC 2.7.8.5
   Glycerol-3-phosphate + CDP-1,2-diisotetradecanoylglycerol => CMP + Diisotetradecanoylphosphatidylglycerophosphate  (cytosol)

72. isopentadecanoyl-phosphatidate cytidylyltransferase, EC 2.7.7.41
   CTP + 1,2-diisopentadecanoyl-sn-glycerol 3-phosphate <=> PPi + CDP-1,2-diisopentadecanoylglycerol  (cytosol)

73. isopentadecanoyl-CDPdiacylglycerol:sn-glycerol-3-phosphate 3-phosphatidyltransferase, EC 2.7.8.5
   Glycerol-3-phosphate + CDP-1,2-diisopentadecanoylglycerol => CMP + Diisopentadecanoylphosphatidylglycerophosphate  (cytosol)

74. anteisopentadecanoyl-phosphatidate cytidylyltransferase, EC 2.7.7.41
   CTP + 1,2-dianteisopentadecanoyl-sn-glycerol 3-phosphate <=> PPi + CDP-1,2-dianteisopentadecanoylglycerol  (cytosol)

75. anteisopentadecanoyl-CDPdiacylglycerol:sn-glycerol-3-phosphate 3-phosphatidyltransferase, EC 2.7.8.5
   Glycerol-3-phosphate + CDP-1,2-dianteisopentadecanoylglycerol => CMP + Dianteisopentadecanoylphosphatidylglycerophosphate  (cytosol)

76. isohexadecanoyl-phosphatidate cytidylyltransferase, EC 2.7.7.41
   CTP + 1,2-diisohexadecanoyl-sn-glycerol 3-phosphate <=> PPi + CDP-1,2-diisohexadecanoylglycerol  (cytosol)

77. isohexadecanoyl-CDPdiacylglycerol:sn-glycerol-3-phosphate 3-phosphatidyltransferase, EC 2.7.8.5
   Glycerol-3-phosphate + CDP-1,2-diisohexadecanoylglycerol => CMP + Diisohexadecanoylphosphatidylglycerophosphate  (cytosol)

78. D-Glucose-6-phosphate ketol-isomerase, EC 5.3.1.9
   D-glucose-6-phosphate <=> D-fructose-6-phosphate  (cytosol)

79. Glycerophosphodiester glycerophosphohydrolase, EC 3.1.4.46
   H2O + Glycerophosphodiester => Alcohol + Glycerol-3-phosphate  (cytosol)

80. G3POA_BS, EC 2.3.1.15
   Glycerol-3-phosphate + 0.1 Palmitoyl-CoA + 0.03 strcoa + 0.03 Myristoyl-CoA + 0.07 fa11coa + 0.17 fa12coa + 0.01 fa1coa + 0.2 fa3coa + 0.34 fa4coa + 0.05 fa6coa <=> CoA + 0.01 1ag3p_BS  (cytosol)

81. glycerol-3-phosphate O-acyltransferase, EC 2.3.1.15
   Glycerol-3-phosphate + 0.1 Palmitoyl-CoA + 0.03 strcoa + 0.03 Myristoyl-CoA + 0.07 Iso-C17:0 CoA + 0.17 Anteiso-C17:0 CoA + 0.01 Iso-C14:0 CoA + 0.2 Iso-C15:0 CoA + 0.34 Anteiso-C15:0 CoA + 0.05 Iso-C16:0 CoA <=> CoA + 0.01 1ag3p_BS  (cytosol)

82. glycerol-3-phosphate acyltransferase (C12:0), EC 2.3.1.15
   Glycerol-3-phosphate + Dodecanoyl-ACP => ACP + 1-dodecanoyl-sn-glycerol 3-phosphate  (cytosol)

83. 1-tetradec-7-enoyl-sn-glycerol 3-phosphate O-acyltransferase (n-C14:1), EC 2.3.1.51
   Tetradecenoyl-ACP + 1-tetradec-7-enoyl-sn-glycerol 3-phosphate <=> ACP + 1,2-ditetradec-7-enoyl-sn-glycerol 3-phosphate  (cytosol)

84. 1-octadec-7-enoyl-sn-glycerol 3-phosphate O-acyltransferase (n-C18:1), EC 2.3.1.51
   Octadecenoyl-ACP + 1-octadec-11-enoyl-sn-glycerol 3-phosphate <=> ACP + 1,2-dioctadec-11-enoyl-sn-glycerol 3-phosphate  (cytosol)

85. glycerol-3-phosphate acyltransferase (C14:1), EC 2.3.1.15
   Glycerol-3-phosphate + Tetradecenoyl-ACP <=> ACP + 1-tetradec-7-enoyl-sn-glycerol 3-phosphate  (cytosol)

86. glycerol-3-phosphate acyltransferase (C18:1), EC 2.3.1.15
   Glycerol-3-phosphate + Octadecenoyl-ACP <=> ACP + 1-octadec-11-enoyl-sn-glycerol 3-phosphate  (cytosol)

87. Lysophospholipase L1 (2-acylglycerophosphotidate, n-C18:1) (periplasm), EC 3.1.1.5
   H2O + 1-octadec-11-enoyl-sn-glycerol 3-phosphate => H+ + Glycerol-3-phosphate + octadecenoate  (cytosol)

88. glycerol-3-phosphate acyltransferase (C14:0), EC 2.3.1.15
   Glycerol-3-phosphate + Myristoyl-ACP => ACP + 1-tetradecanoyl-sn-glycerol 3-phosphate  (cytosol)

89. 1-tetradecanoyl-sn-glycerol 3-phosphate O-acyltransferase (n-C14:0), EC 2.3.1.51
   Myristoyl-ACP + 1-tetradecanoyl-sn-glycerol 3-phosphate => ACP + 1,2-ditetradecanoyl-sn-glycerol 3-phosphate  (cytosol)

90. Lysophospholipase L1 (2-acylglycerophosphotidate, n-C14:0) (periplasm), EC 3.1.1.5
   H2O + 1-tetradecanoyl-sn-glycerol 3-phosphate => H+ + Glycerol-3-phosphate + Myristic acid  (cytosol)

91. glycerol-3-phosphate acyltransferase (C16:0), EC 2.3.1.15
   Glycerol-3-phosphate + Palmitoyl-ACP => ACP + 1-hexadecanoyl-sn-glycerol 3-phosphate  (cytosol)

92. 1-hexadecanoyl-sn-glycerol 3-phosphate O-acyltransferase (n-C16:0), EC 2.3.1.51
   Palmitoyl-ACP + 1-hexadecanoyl-sn-glycerol 3-phosphate => ACP + 1,2-dihexadecanoyl-sn-glycerol 3-phosphate  (cytosol)

93. Lysophospholipase L1 (2-acylglycerophosphotidate, n-C16:0) (periplasm), EC 3.1.1.5
   H2O + 1-hexadecanoyl-sn-glycerol 3-phosphate => H+ + Glycerol-3-phosphate + Palmitate  (cytosol)

94. glycerol-3-phosphate acyltransferase (C16:1), EC 2.3.1.15
   Glycerol-3-phosphate + Hexadecenoyl-ACP => ACP + 1-hexadec-9-enoyl-sn-glycerol 3-phosphate  (cytosol)

95. 1-hexadec-7-enoyl-sn-glycerol 3-phosphate O-acyltransferase (n-C16:1), EC 2.3.1.51
   Hexadecenoyl-ACP + 1-hexadec-9-enoyl-sn-glycerol 3-phosphate => ACP + 1,2-dihexadec-9-enoyl-sn-glycerol 3-phosphate  (cytosol)

96. Lysophospholipase L1 (2-acylglycerophosphotidate, n-C16:1) (periplasm), EC 3.1.1.5
   H2O + 1-hexadec-9-enoyl-sn-glycerol 3-phosphate => H+ + Glycerol-3-phosphate + hexadecenoate  (cytosol)

97. glycerol-3-phosphate acyltransferase (C18:0), EC 2.3.1.15
   Glycerol-3-phosphate + Octadecanoyl-ACP => ACP + 1-octadecanoyl-sn-glycerol 3-phosphate  (cytosol)

98. 1-octadecanoyl-sn-glycerol 3-phosphate O-acyltransferase (n-C18:0), EC 2.3.1.51
   Octadecanoyl-ACP + 1-octadecanoyl-sn-glycerol 3-phosphate => ACP + 1,2-dioctadecanoyl-sn-glycerol 3-phosphate  (cytosol)

99. Lysophospholipase L1 (2-acylglycerophosphotidate, n-C18:0) (periplasm), EC 3.1.1.5
   H2O + 1-octadecanoyl-sn-glycerol 3-phosphate => H+ + Glycerol-3-phosphate + ocdca  (cytosol)

100. palmitoyl-glycerol-3-phosphate O-acyltransferase, EC 2.3.1.15
   Glycerol-3-phosphate + Palmitoyl-CoA => CoA + 1-hexadecanoyl-sn-glycerol 3-phosphate  (cytosol)

101. palmitoyl-1-acylglycerol-3-phosphate O-acyltransferase, EC 2.3.1.51
   Palmitoyl-CoA + 1-hexadecanoyl-sn-glycerol 3-phosphate => CoA + 1,2-dihexadecanoyl-sn-glycerol 3-phosphate  (cytosol)

102. myristoyl-glycerol-3-phosphate O-acyltransferase, EC 2.3.1.15
   Glycerol-3-phosphate + Myristoyl-CoA => CoA + 1-tetradecanoyl-sn-glycerol 3-phosphate  (cytosol)

103. myristoyl-1-acylglycerol-3-phosphate O-acyltransferase, EC 2.3.1.51
   Myristoyl-CoA + 1-tetradecanoyl-sn-glycerol 3-phosphate => CoA + 1,2-ditetradecanoyl-sn-glycerol 3-phosphate  (cytosol)

104. isoheptadecanoyl-glycerol-3-phosphate O-acyltransferase, EC 2.3.1.15
   Glycerol-3-phosphate + fa11coa => CoA + 1-isoheptadecanoyl-sn-glycerol 3-phosphate  (cytosol)

105. isoheptadecanoyl-1-acylglycerol-3-phosphate O-acyltransferase, EC 2.3.1.51
   fa11coa + 1-isoheptadecanoyl-sn-glycerol 3-phosphate => CoA + 1,2-diisoheptadecanoyl-sn-glycerol 3-phosphate  (cytosol)

106. anteisoheptadecanoyl-glycerol-3-phosphate O-acyltransferase, EC 2.3.1.15
   Glycerol-3-phosphate + fa12coa => CoA + 1-anteisoheptadecanoyl-sn-glycerol 3-phosphate  (cytosol)

107. anteisoheptadecanoyl-1-acylglycerol-3-phosphate O-acyltransferase, EC 2.3.1.51
   fa12coa + 1-anteisoheptadecanoyl-sn-glycerol 3-phosphate => CoA + 1,2-dianteisoheptadecanoyl-sn-glycerol 3-phosphate  (cytosol)

108. isotetradecanoyl-glycerol-3-phosphate O-acyltransferase, EC 2.3.1.15
   Glycerol-3-phosphate + fa1coa => CoA + 1-isotetradecanoyl-sn-glycerol 3-phosphate  (cytosol)

109. isotetradecanoyl-1-acylglycerol-3-phosphate O-acyltransferase, EC 2.3.1.51
   fa1coa + 1-isotetradecanoyl-sn-glycerol 3-phosphate => CoA + 1,2-diisotetradecanoyl-sn-glycerol 3-phosphate  (cytosol)

110. isopentadecanoyl-glycerol-3-phosphate O-acyltransferase, EC 2.3.1.15
   Glycerol-3-phosphate + fa3coa => CoA + 1-isopentadecanoyl-sn-glycerol 3-phosphate  (cytosol)

111. isopentadecanoyl-1-acylglycerol-3-phosphate O-acyltransferase, EC 2.3.1.51
   fa3coa + 1-isopentadecanoyl-sn-glycerol 3-phosphate => CoA + 1,2-diisopentadecanoyl-sn-glycerol 3-phosphate  (cytosol)

112. anteisopentadecanoyl-glycerol-3-phosphate O-acyltransferase, EC 2.3.1.15
   Glycerol-3-phosphate + fa4coa => CoA + 1-anteisopentadecanoyl-sn-glycerol 3-phosphate  (cytosol)

113. anteisopentadecanoyl-1-acylglycerol-3-phosphate O-acyltransferase, EC 2.3.1.51
   fa4coa + 1-anteisopentadecanoyl-sn-glycerol 3-phosphate => CoA + 1,2-dianteisopentadecanoyl-sn-glycerol 3-phosphate  (cytosol)

114. isohexadecanoyl-glycerol-3-phosphate O-acyltransferase, EC 2.3.1.15
   Glycerol-3-phosphate + fa6coa => CoA + 1-isohexadecanoyl-sn-glycerol 3-phosphate  (cytosol)

115. isohexadecanoyl-1-acylglycerol-3-phosphate O-acyltransferase, EC 2.3.1.51
   fa6coa + 1-isohexadecanoyl-sn-glycerol 3-phosphate => CoA + 1,2-diisohexadecanoyl-sn-glycerol 3-phosphate  (cytosol)

116. fatty-acid-CoA ligase (octadecanoate transport via vectoral Co-A coupling), EC 6.2.1.3
   ATP + CoA + H+ + ocdca => PPi + AMP + strcoa  (cytosol)

117. stearoyl-1-acylglycerol-3-phosphate O-acyltransferase, EC 2.3.1.51
   strcoa + 1-octadecanoyl-sn-glycerol 3-phosphate => CoA + 1,2-dioctadecanoyl-sn-glycerol 3-phosphate  (cytosol)

118. fatty-acid-CoA ligase (hexadecenoate transport via vectoral Co-A coupling), EC 6.2.1.3
   ATP + CoA + H+ + hexadecenoate => PPi + AMP + Hexadecenoyl-CoA  (cytosol)

119. fatty-acid-CoA ligase (octadecenoate transport via vectoral Co-A coupling), EC 6.2.1.3
   ATP + CoA + H+ + octadecenoate => PPi + AMP + Octadecenoyl-CoA  (cytosol)

120. Lysophospholipase L1 (2-acylglycerophosphotidate, n-C14:1) (periplasm), EC 3.1.1.5
   H2O + 1-tetradec-7-enoyl-sn-glycerol 3-phosphate => H+ + Glycerol-3-phosphate + tetradecenoate  (cytosol)

121. fatty-acid-CoA ligase (tetradecenoate transport via vectoral Co-A coupling), EC 6.2.1.3
   ATP + CoA + H+ + tetradecenoate => PPi + AMP + Tetradecenoyl-CoA  (cytosol)

122. 1-tetradecanoyl-sn-glycerol 3-phosphate O-acyltransferase (n-C12:0), EC 2.3.1.51
   Dodecanoyl-ACP + 1-dodecanoyl-sn-glycerol 3-phosphate => ACP + 1,2-didodecanoyl-sn-glycerol 3-phosphate  (cytosol)

123. Lysophospholipase L1 (2-acylglycerophosphotidate, n-C12:0) (periplasm), EC 3.1.1.5
   H2O + 1-dodecanoyl-sn-glycerol 3-phosphate => H+ + Glycerol-3-phosphate + ddca  (cytosol)

124. fatty-acid-CoA ligase (dodecanoate transport via vectoral Co-A coupling), EC 6.2.1.3
   ATP + CoA + H+ + ddca => PPi + AMP + Lauroyl-CoA  (cytosol)

125. Dethiobiotin:sulfur sulfurtransferase, EC 2.8.1.6
   2 S + Dethiobiotin => BIOT + H2S  (cytosol)

126. Biotin:apo-[acetyl-CoA:carbondioxide ligase (ADP-forming)] ligase, EC 6.3.4.15
   ATP + H+ + BIOT + Apo-[acetyl-CoA carboxylase] => PPi + AMP + Holo-[acetyl-CoA carboxylase]  (cytosol)

127. D-Galactose:NAD+ 1-oxidoreductase, EC 1.1.1.21
   NADH + Dulcose => NAD + 3 H+ + Galactose  (cytosol)

128. aldose-1-epimerase, EC 5.1.3.3
   beta D-Galactose <=> Galactose  (cytosol)

129. D-Galactose:NADP+ 1-oxidoreductase, EC 1.1.1.21
   NADPH + Dulcose => NADP + 3 H+ + Galactose  (cytosol)

130. sn-Glycero-3-phospho-1-inositol glycerophosphohydrolase, EC 3.1.4.44, 3.1.4.46
   H2O + sn-glycero-3-Phospho-1-inositol => Glycerol-3-phosphate + L-Inositol  (cytosol)

131. S-(5-deoxy-D-ribos-5-yl)-L-homocysteine homocysteine-lyase, EC 4.4.1.21
   H2O + S-Ribosylhomocysteine => D-Ribose + Homocysteine  (cytosol)

132. citrate hydro-lyase, EC 4.2.1.3
   Citrate <=> Isocitrate  (cytosol)

133. Lactose 6-phosphate galactohydrolase, EC 3.2.1.23
   H2O + Lactose-6-phosphate => Phosphate + H+ + LACT  (cytosol)

134. Lactose galactohydrolase, EC 3.2.1.108, 3.2.1.23
   H2O + LACT => D-Glucose + Galactose  (cytosol)

135. Amylomaltase (maltohexaose), EC 2.4.1.25
   Maltose + Maltohexaose <=> D-Glucose + Maltoheptaose  (cytosol)

136. Glucokinase, EC 2.7.1.2
   ATP + D-Glucose => ADP + beta-D-Glucose 6-phosphate  (cytosol)

137. beta-glucosidase (methyl-alpha-D-glucoside), EC 3.2.1.21
   H2O + alpha-Methyl-D-glucoside <=> D-Glucose + Methanol  (cytosol)

138. beta-glucosidase, EC 3.2.1.21
   H2O + beta-Methylglucoside <=> D-Glucose + Methanol  (cytosol)

139. Protein-L-glutamate-O4-methyl-ester acylhydrolase, EC 3.1.1.61
   H2O + Protein glutamate methyl ester <=> H+ + Methanol + Protein glutamate  (cytosol)

140. S-Adenosyl-L-methionine:protein-L-glutamate O-methyltransferase, EC 2.1.1.80
   S-Adenosyl-L-methionine + Protein glutamate => S-Adenosyl-homocysteine + Protein glutamate methyl ester  (cytosol)

141. uroporphyrinogen methyltransferase, EC 2.1.1.107
   2 S-Adenosyl-L-methionine + UroporphyrinogenIII <=> 2 S-Adenosyl-homocysteine + 4 H+ + Sirohydrochlorin  (cytosol)

142. sirohydrochlorin ferrochelatase
   Fe2+ + Sirohydrochlorin <=> 2 H+ + Siroheme  (cytosol)

143. butanoate:NAD+ delta2-oxidoreductase, EC 1.3.1.31
   NADH + H+ + 2-Butenoate => NAD + Butyrate  (cytosol)

144. Dihydrolipoamide:NAD+ oxidoreductase, EC 1.8.1.4
   NAD + Dihydrolipoamide <=> NADH + H+ + Lipoamide  (cytosol)

145. 3-methyl-2-oxobutanoate:[dihydrolipoyllysine-residue, EC 1.2.4.4
   H+ + 3-Methyl-2-oxobutanoate + Lipoamide => CO2 + S-(2-Methylpropionyl)-dihydrolipoamide  (cytosol)

146. 4-methyl-2-oxopentanoate:[dihydrolipoyllysine-residue, EC 1.2.4.4
   H+ + 4MOP + Lipoamide => CO2 + S-(3-Methylbutanoyl)-dihydrolipoamide  (cytosol)

147. (S)-3-Methyl-2-oxopentanoate:[dihydrolipoyllysine-residue, EC 1.2.4.4
   H+ + Lipoamide + 3MOP => CO2 + S-(2-Methylbutanoyl)-dihydrolipoamide  (cytosol)

148. 4-methyl-2-oxopentanoate:[dihydrolipoyllysine-residue, EC 1.2.4.4
   H+ + 4MOP + Lipoamide => CO2 + S-(3-Methylbutanoyl)-dihydrolipoamide-E  (cytosol)

149. (S)-3-Methyl-2-oxopentanoate:[dihydrolipoyllysine-residue, EC 1.2.4.4
   H+ + Lipoamide + 3MOP => CO2 + S-(2-Methylbutanoyl)-dihydrolipoamide-E  (cytosol)

150. Pyrimidine-nucleoside:orthophosphate alpha-D-ribosyltransferase, EC 2.4.2.2
   Phosphate + N-D-Ribosylpyrimidine <=> Pyrimidine + Ribose 1-phosphate  (cytosol)

151. Purine nucleoside:orthophosphate ribosyltransferase, EC 2.4.2.1
   Phosphate + H+ + Nebularine <=> Purine + Ribose 1-phosphate  (cytosol)

152. Shikimate:NADP+ 5-oxidoreductase, EC 1.1.1.25
   NADPH + H+ + 5-Dehydroshikimate => NADP + Shikimate  (cytosol)

153. Lactaldehyde:NAD+ 1-oxidoreductase, EC 1.1.1.21
   NADH + H+ + 2-Oxopropanal => NAD + Lactaldehyde  (cytosol)

154. Propane-1,2-diol:NAD+ 1-oxidoreductase, EC 1.1.1.21
   NADPH + H+ + Lactaldehyde => NADP + 1,2-Propanediol  (cytosol)

155. 2-Acyl-sn-glycero-3-phosphocholine acylhydrolase, EC 3.1.1.5
   H2O + 3-Lysolecithin => Carboxylic acid + H+ + Glycerophosphocholine  (cytosol)

156. (R)-10-Hydroxystearate 10-hydro-lyase, EC 4.2.1.53
   H2O + Oleate => (R)-10-Hydroxystearate  (cytosol)

157. D-O-Phosphoserine phosphohydrolase, EC 3.1.3.3
   H2O + D-O-Phosphoserine => Phosphate + H+ + D-Serine  (cytosol)

158. dTDPglucose 4-epimerase, EC 5.1.3.2
   dTDPglucose <=> dTDP-galactose  (cytosol)

159. (2R,3S)-2,3-dimethylmalate hydro-lyase (dimethylmaleate-forming), EC 4.2.1.85
   (2R,3S)-2,3-Dimethylmalate <=> H2O + Dimethylmaleic acid  (cytosol)

160. 1-Palmitoylglycerol-3-phosphate:NADP+ oxidoreductase, EC 1.1.1.101
   NADPH + H+ + Palmitoylglycerone phosphate => NADP + 1-Palmitoylglycerol 3-phosphate  (cytosol)

161. Galactosylglycerol galactohydrolase, EC 3.2.1.23
   H2O + Galactosylglycerol => Glycerol + Galactose  (cytosol)

162. Digalactosylceramide galactohydrolase, EC 3.2.1.22
   H2O + Digalactosylceramide => Galactose + Cerebroside  (cytosol)

163. N-Acetylmuramoyl-Ala amidohydrolase, EC 3.5.1.28
   H2O + N-Acetylmuramoyl-Ala <=> L-Alanine + N-Acetyl-D-muramoate  (cytosol)

164. N-Acetylmuramoyl-Ala amidohydrolase, EC 3.5.1.28
   H2O + N-Acetylmuramoyl-Ala <=> L-Alanine + N-Acetylmuramate  (cytosol)

165. Trihexosylceramide N-acetylhexosaminohydrolase, EC 3.2.1.52
   H2O + Globoside => N-Acetyl-D-chondrosamine + Trihexosylceramide  (cytosol)

166. 3-Phospho-D-erythronate hydro-lyase, EC 4.2.1.11
   3-Phospho-D-erythronate <=> H2O + Phosphoenol-4-deoxy-3-tetrulosonate  (cytosol)

167. (S)-4-Amino-5-oxopentanoate:NADP+ 5-oxidoreductase, EC 1.2.1.41
   NADP + Phosphate + L-Glutamate1-semialdehyde <=> NADPH + L-Glutamyl 1-phosphate  (cytosol)

168. Glycoprotein-N-acetyl-D-glucosaminyl-phospho-D-mannose, EC 3.1.4.45
   H2O + Glycoprotein N-acetyl-D-glucosaminyl-phospho-D-mannose => N-Acetyl-D-glucosamine + Glycoprotein phospho-D-mannose  (cytosol)

169. Glycodeoxycholate amidohydrolase, EC 3.5.1.24
   H2O + Glycodeoxycholate <=> Glycine + Deoxycholate  (cytosol)

170. Taurodeoxycholate amidohydrolase, EC 3.5.1.24
   H2O + Taurodeoxycholate <=> Taurine + Deoxycholate  (cytosol)

171. 1-(1-Alkenyl)-sn-glycero-3-phosphocholine acylhydrolase, EC 3.1.1.5
   H2O + 1-Alkenylglycerophosphocholine => H+ + Glycerophosphocholine + Alkenate  (cytosol)

172. ATP:L-methione S-adenosyltransferase, EC 2.5.1.6
   H2O + ATP + Selenomethionine <=> Phosphate + PPi + Se-Adenosylselenomethionine  (cytosol)

173. dTDP-6-deoxy-L-mannose:NADP+ 4-oxidoreductase, EC 1.1.1.133
   NADPH + H+ + GDP-4-oxo-L-rhamnose => NADP + GDP-L-rhamnose  (cytosol)

174. Selenocystathionine Lysteine-lyase (deaminating), EC 4.4.1.1
   H2O + Selenocystathionine <=> NH3 + 2-Oxobutyrate + Selenocysteine  (cytosol)

175. Se-Adenosylselenohomocysteine hydrolase, EC 3.3.1.1
   H2O + Se-Adenosylselenohomocysteine <=> Adenosine + Selenohomocysteine  (cytosol)

176. Bilirubin beta-diglucuronide glucuronosohydrolase, EC 3.2.1.31
   2 H2O + 4 H+ + Bilirubin-bisglucuronoside => 2 Glucuronate + D-Urobilinogen  (cytosol)

177. Bilirubin beta-diglucuronide glucuronosohydrolase, EC 1.-.-.-, 3.2.1.31
   2 H2O + 6 H+ + Bilirubin-bisglucuronoside + Donor <=> 2 Glucuronate + D-Urobilinogen + Oxidized donor  (cytosol)

178. Undecaprenyl-diphospho-N-acetylmuramoyl-(N-acetylglucosamine)-, EC 6.3.1.2
   ATP + NH3 + Undecaprenyl-diphospho-N-acetylmuramoyl--N-acetylglucosamine-L-ala-D-glu-meso-2-6-diaminopimeloyl-D-ala-D-ala => ADP + Phosphate + H+ + Undecaprenyl-diphospho-N-acetylmuramoyl-(N-acetylglucosamine)-L-alanyl-D-glutaminyl-meso-2,6-diaminopimeloyl-D-alanyl-D-alanine  (cytosol)

179. Gal-beta1->3GalNAc-beta1->4Gal-beta1->4Glc-beta1->1'Cer, EC 3.2.1.23
   H2O + GA1 => Galactose + GA2  (cytosol)

180. beta-D-Galactosyl-1,4-beta-D-glucosylceramide, EC 3.2.1.52
   H2O + GA2 => N-Acetyl-D-chondrosamine + LacCer  (cytosol)

181. trans-hexaprenyltranstransferase, EC 2.5.1.30
   Isopentenyldiphosphate + all-trans-Hexaprenyl diphosphate => PPi + all-trans-Heptaprenyl diphosphate  (cytosol)

182. rxn12008, EC 2.5.1.-
   Isopentenyldiphosphate + all-trans-Heptaprenyl diphosphate => PPi + Farnesylfarnesylgeraniol  (cytosol)

183. (E)-octaprenyl-diphosphate:isopentenyl-diphosphate, EC 2.5.1.11
   Isopentenyldiphosphate + Farnesylfarnesylgeraniol => PPi + Solanesyl diphosphate  (cytosol)

184. (E)-nonaprenyl-diphosphate:isopentenyl-diphosphatenonaprenyltranstransferase, EC 2.5.1.-
   Isopentenyldiphosphate + Solanesyl diphosphate => PPi + all trans Decaprenyl diphosphate  (cytosol)

185. di-trans,poly-cis-decaprenyl-diphosphate:isopentenyl-diphosphate, EC 2.5.1.31
   Isopentenyldiphosphate + all trans Decaprenyl diphosphate => PPi + Bactoprenyl diphosphate  (cytosol)

186. murein polymerizing transglycosylase 2 (three linked units)
   Undecaprenyl-diphospho-N-acetylmuramoyl--N-acetylglucosamine-L-ala-D-glu-meso-2-6-diaminopimeloyl-D-ala-D-ala + two linked disacharide pentapeptide murein units (uncrosslinked, middle of chain) <=> Bactoprenyl diphosphate + three linked disacharide pentapeptide murein units (uncrosslinked, middle of chain)  (cytosol)

187. murein crosslinking transpeptidase 1A:(A2pm->D-ala) (periplasm)
   three linked disacharide pentapeptide murein units (uncrosslinked, middle of chain) <=> 2 D-Alanine + three disacharide linked murein units (pentapeptide crosslinked tetrapeptide (A2pm->D-ala) tetrapeptide corsslinked tetrapeptide (A2pm->D-ala)) (middle of chain)  (cytosol)

188. murein D,D-carboxypeptidase (murein5px4p) (periplasm), EC 3.4.16.4
   H2O + two disacharide linked murein units, pentapeptide crosslinked tetrapeptide (A2pm->D-ala) (middle of chain) <=> D-Alanine + two disacharide linked murein units, tetrapeptide corsslinked tetrapeptide (A2pm->D-ala) (middle of chain)  (cytosol)